Cardiolipin Biosynthesis CL(i-14:0/i-15:0/i-22:0/i-14:0) (SMP0062927, PW063886)

Organism: Homo sapiens
Category: Disease

Description
Cardiolipin (CL) is an important component of the inner mitochondrial membrane where it constitutes about 20% of the total lipid composition. It is essential for the optimal function of numerous enzymes that are involved in mitochondrial energy metabolism. (Wikipedia) Cardiolipin biosynthesis occurs mainly in the mitochondria, but there also exists an alternative synthesis route for CDP-diacylglycerol that takes place in the endoplasmic reticulum. This second route may supplement this pathway. All membrane-localized enzymes are coloured dark green in the image. First, dihydroxyacetone phosphate (or glycerone phosphate) from glycolysis is used by the cytosolic enzyme glycerol-3-phosphate dehydrogenase [NAD(+)] to synthesize sn-glycerol 3-phosphate. Second, the mitochondrial outer membrane enzyme glycerol-3-phosphate acyltransferase esterifies an acyl-group to the sn-1 position of sn-glycerol 3-phosphate to form 1-acyl-sn-glycerol 3-phosphate (lysophosphatidic acid or LPA). Third, the enzyme 1-acyl-sn-glycerol-3-phosphate acyltransferase converts LPA into phosphatidic acid (PA or 1,2-diacyl-sn-glycerol 3-phosphate) by esterifying an acyl-group to the sn-2 position of the glycerol backbone. PA is then transferred to the inner mitochondrial membrane to continue cardiolipin synthesis. Fourth, magnesium-dependent phosphatidate cytidylyltransferase catalyzes the conversion of PA into CDP-diacylglycerol. Fifth, CDP-diacylglycerol--glycerol-3-phosphate 3-phosphatidyltransferase synthesizes phosphatidylglycerophosphate (PGP). Sixth, phosphatidylglycerophosphatase and protein-tyrosine phosphatase dephosphorylates PGP to form phosphatidylglycerol (PG). Last, cardiolipin synthase catalyzes the synthesis of cardiolipin by transferring a phosphatidyl group from a second CDP-diacylglycerol to PG. It requires a divalent metal cation cofactor. Newly synthesized cardiolipins undergo remodeling, a process carried out by the enzyme tafazzin. A mutated tafazzin gene disrupts this post-synthetic remodeling and causes Barth syndrome (BTHS), an X-linked human disease (PMID: 16973164). BTHS patients seem to lack acyl specificity and consequently, many potential cardiolipin species can exist (PMID: 16226238).

Proteins
Phosphatidate cytidylyltransferase 2 (CDS2, O95674); Cardiolipin synthase (CRLS1, Q9UJA2); CDP-diacylglycerol--glycerol-3-phosphate 3-phosphatidyltransferase, mitochondrial (PGS1, Q32NB8); Glycerol-3-phosphate acyltransferase 1, mitochondrial (GPAM, Q9HCL2); Glycerol-3-phosphate dehydrogenase [NAD(+)], cytoplasmic (GPD1, P21695); Phosphatidylglycerophosphatase and protein-tyrosine phosphatase 1 (PTPMT1, Q8WUK0); 1-acyl-sn-glycerol-3-phosphate acyltransferase epsilon (AGPAT5, Q9NUQ2)

Metabolites
CDP-DG(i-14:0/i-15:0); CDP-DG(i-22:0/i-14:0); CL(i-14:0/i-15:0/i-22:0/i-14:0); Coenzyme A; Cytidine monophosphate; Cytidine triphosphate; Dihydroxyacetone phosphate; Glycerol 3-phosphate; Hydrogen Ion; Isopentadecanoyl-CoA; Isotetradecanoyl-CoA; LPA(i-14:0/0:0); NAD; NADH; PA(i-14:0/i-15:0); PG(i-14:0/i-15:0); PGP(i-14:0/i-15:0); Phosphate; Pyrophosphate; Water

Reactions and transport
1. NADH + Dihydroxyacetone phosphate + Hydrogen Ion => NAD + Glycerol 3-phosphate; enzyme: Glycerol-3-phosphate dehydrogenase [NAD(+)], cytoplasmic (GPD1)
2. Isotetradecanoyl-CoA + Glycerol 3-phosphate => Coenzyme A + LPA(i-14:0/0:0); enzyme: Glycerol-3-phosphate acyltransferase 1, mitochondrial (GPAM)
3. LPA(i-14:0/0:0) + Isopentadecanoyl-CoA => Coenzyme A + PA(i-14:0/i-15:0); enzyme: 1-acyl-sn-glycerol-3-phosphate acyltransferase epsilon (AGPAT5)
4. Cytidine triphosphate + PA(i-14:0/i-15:0) => CDP-DG(i-14:0/i-15:0) + Pyrophosphate; enzyme: Phosphatidate cytidylyltransferase 2 (CDS2); EC 2.7.7.41
5. CDP-DG(i-14:0/i-15:0) + Glycerol 3-phosphate => PGP(i-14:0/i-15:0) + Cytidine monophosphate; enzyme: CDP-diacylglycerol--glycerol-3-phosphate 3-phosphatidyltransferase, mitochondrial (PGS1); EC 2.7.8.5
6. PGP(i-14:0/i-15:0) + Water => PG(i-14:0/i-15:0) + Phosphate; enzyme: Phosphatidylglycerophosphatase and protein-tyrosine phosphatase 1 (PTPMT1)
7. CDP-DG(i-22:0/i-14:0) + PG(i-14:0/i-15:0) => Cytidine monophosphate + CL(i-14:0/i-15:0/i-22:0/i-14:0); enzyme: Cardiolipin synthase (CRLS1)

Linked pathways
Glycolysis via Dihydroxyacetone phosphate

References
PMID 16678169, PMID 21173190, PMID 22409430, PMID 18238778, PMID 16460752, PMID 24549054, PMID 7772607, PMID 14702039, PMID 17974005